model (opencobra/cobratoolbox): Glutamate metabolism
Organism: an organism or community that the file does not name
6 reactions.
The model file names no subsystems; reactions are grouped by the subsystem or pathway that their identifiers have in BiGG, VMH, KEGG or MetaCyc, so a group may be only a fragment of its pathway.

reaction | equation | compartment | EC | gene rule | PMID
Glutamine synthetase | ATP C10H12N5O13P3 + gluL + Ammonium → ADP C10H12N5O10P2 + glnL + H+ + Phosphate | several | 6.3.1.2 | - | -
Glutaminase | glnL + H2O → gluL + Ammonium | several | 1.4.1.13, 1.4.7.1, 3.5.1.2 | - | -
Glutamate Decarboxylase | gluL + H+ → 4-Aminobutanoate + CO2 | several | 4.1.1.15 | - | -
Glutamate dehydrogenase (NADP) | gluL + H2O + NADP+ → 2-Oxoglutarate + H+ + NADPH + Ammonium | several | 1.4.1.13, 1.4.1.3, 1.4.1.4 | - | -
Glutamate synthase (NADPH) | 2-Oxoglutarate + glnL + H+ + NADPH → 2 gluL + NADP+ | several | 1.4.1.13 | - | -
Glutamate dehydrogenase (NADP) | 2-Oxoglutarate + H+ + NADPH + Ammonium → gluL + H2O + NADP+ | several | 1.4.1.13, 1.4.1.3, 1.4.1.4 | - | -